Path2Models BMID000000142594: Nitrogen metabolism
Organism: Pseudomonas aeruginosa B136-33
27 reactions and 40 genes.
The model assigns no subsystems; reactions are grouped by the KEGG pathway of their KEGG reaction, so a group may be only a fragment of its pathway. Arrows are two-way because the pipeline did not curate directions.

1. L-Glutamate:ammonia ligase (ADP-forming), EC 6.3.1.2
   H(+) + L-glutamine zwitterion + ADP + phosphate <=> NH4(+) + ATP + L-glutamate  (intracellular)
   Genes: G655_01490 or G655_01500 or G655_07980 or G655_14905 or G655_17385 or G655_26945 or G655_28950 or G655_29025 or G655_17020 or G655_18480

2. L-Glutamate:NADP+ oxidoreductase (transaminating), EC 1.4.1.13
   H(+) + 2-oxoglutarate + L-glutamine zwitterion + NADPH <=> NADP(+) + 2 L-glutamate  (intracellular)
   Genes: G655_02240 or G655_26525 or G655_26530 or G655_09460 or G655_24175 or G655_00270 or G655_07420 or G655_14680

3. L-glutamate:NAD+ oxidoreductase (transaminating), EC 1.4.1.14
   H(+) + NADH(2-) + 2-oxoglutarate + L-glutamine zwitterion <=> NAD(+) + 2 L-glutamate  (intracellular)
   Genes: G655_02240 or G655_26525 or G655_26530 or G655_09460 or G655_24175 or G655_00270 or G655_07420 or G655_14680

4. L-glutamate:NAD+ oxidoreductase (deaminating), EC 1.4.1.2, 1.4.1.3, 1.4.1.4
   H2O + NAD(+) + L-glutamate <=> H(+) + NADH(2-) + NH4(+) + 2-oxoglutarate  (intracellular)
   Genes: G655_09460 or G655_24175 or G655_02240 or G655_26525 or G655_26530

5. L-Glutamate:NADP+ oxidoreductase (deaminating), EC 1.4.1.13, 1.4.1.2, 1.4.1.3, 1.4.1.4
   H2O + NADP(+) + L-glutamate <=> H(+) + NH4(+) + 2-oxoglutarate + NADPH  (intracellular)
   Genes: G655_24175 or G655_02240 or G655_09460 or G655_26525 or G655_26530

6. ammonia:NAD+ oxidoreductase, EC 1.7.1.10, 1.7.99.1
   2 H(+) + NADH(2-) + hydroxylamine <=> NH4(+) + H2O + NAD(+)  (intracellular)
   Genes: G655_02570 or G655_02620

7. NIRBD-RXN.c, EC 1.6.6.-, 1.7.1.4
   5 H(+) + 3 NADH(2-) + nitrite <=> NH4(+) + 2 H2O + 3 NAD(+)  (intracellular)
   Genes: G655_16260 or G655_16265

8. nitrite:NAD+ oxidoreductase, EC 1.17.3.2, 1.7.1.1, 1.7.1.2
   H(+) + NADH(2-) + nitrate <=> nitrite + H2O + NAD(+)  (intracellular)
   Genes: G655_05330 or G655_05335 or G655_05340 or G655_05345 or G655_16270 or G655_19380 or G655_19385

9. nitrous-oxide:NAD+ oxidoreductase, EC 1.7.1.14, 1.7.2.5, 1.7.99.7
   H2O + dinitrogen oxide + NAD(+) <=> H(+) + NADH(2-) + 2 nitric oxide  (intracellular)
   Genes: G655_02640 or G655_02645

10. nitric-oxide:ferricytochrome-c oxidoreductase, EC 1.7.2.1
   H2O + nitric oxide + ferricytochrome c <=> H(+) + nitrite + ferrocytochrome c  (intracellular)
   Genes: G655_02570 or G655_02620

11. nitrogen:ferricytochrome-c oxidoreductase (N2O-forming), EC 1.7.2.4
   H2O + 2 ferricytochrome c + dinitrogen <=> 2 H(+) + 2 ferrocytochrome c + dinitrogen oxide  (intracellular)
   Genes: G655_07765

12. nitrous-oxide:ferricytochrome-c oxidoreductase, EC 1.7.2.5
   H2O + 2 ferricytochrome c + dinitrogen oxide <=> 2 H(+) + 2 nitric oxide + 2 ferrocytochrome c  (intracellular)
   Genes: G655_02640 or G655_02645

13. ammonia:ferricytochrome-c oxidoreductase, EC 1.7.2.2
   6 H(+) + nitrite + 6 ferrocytochrome c <=> NH4(+) + 2 H2O + 6 ferricytochrome c  (intracellular)
   Genes: G655_16260 or G655_16265

14. Nitrite reductase (NAD(P)H), EC 1.7.1.4
   5 H(+) + nitrite + 3 NADPH <=> NH4(+) + 2 H2O + 3 NADP(+)  (intracellular)
   Genes: G655_16260 or G655_16265

15. nitrite:NADP+ oxidoreductase, EC 1.7.1.1, 1.7.1.2, 1.7.1.3
   H(+) + nitrate + NADPH <=> nitrite + H2O + NADP(+)  (intracellular)
   Genes: G655_05330 or G655_05335 or G655_05340 or G655_05345 or G655_16270 or G655_19380 or G655_19385

16. nitrous-oxide:NADP+ oxidoreductase, EC 1.7.1.14, 1.7.2.5
   H2O + NADP(+) + dinitrogen oxide <=> H(+) + 2 nitric oxide + NADPH  (intracellular)
   Genes: G655_02640 or G655_02645

17. nitric-oxide:oxidized azurin oxidoreductase, EC 1.7.2.1
   H2O + nitric oxide + an oxidized azurin <=> H(+) + nitrite + a reduced azurin  (intracellular)
   Genes: G655_02570 or G655_02620

18. nitrite:acceptor oxidoreductase, EC 1.7.99.4
   nitrite + H2O + an oxidized electron acceptor <=> nitrate + AH2  (intracellular)
   Genes: G655_05330 or G655_05335 or G655_05340 or G655_05345 or G655_16270 or G655_19380 or G655_19385

19. nitrite:ferredoxin oxidoreductase, EC 1.7.7.2
   nitrite + 2 oxidized ferredoxin + H2O <=> 2 reduced ferredoxin + nitrate  (intracellular)
   Genes: G655_05330 or G655_05335 or G655_05340 or G655_05345 or G655_16270 or G655_19380 or G655_19385

20. Ammonia:ferredoxin oxidoreductase, EC 1.7.7.1
   7 H(+) + nitrite + 6 reduced ferredoxin <=> NH4(+) + 6 oxidized ferredoxin + 2 H2O  (intracellular)
   Genes: G655_16260 or G655_16265

21. Carbon-dioxide:ammonia ligase (ADP-forming,carbamate-phosphorylating), EC 6.3.4.16
   3 H(+) + carbamoyl phosphate(2-) + 2 ADP + phosphate <=> CO(2) + NH4(+) + H2O + 2 ATP  (intracellular)
   Genes: G655_27225

22. carbonate hydro-lyase (carbon-dioxide-forming), EC 1.6.5.4, 4.2.1.1
   H(+) + bicarbonate <=> CO(2) + H2O  (intracellular)
   Genes: G655_00525 or G655_14835 or G655_24665

23. Cyanate C-N-lyase, EC 4.2.1.104
   H(+) + CO(2) + carbamate <=> H(+) + isocyanic acid + bicarbonate  (intracellular)
   Genes: G655_14840

24. R09809, EC 1.7.1.14
   H2O + dinitrogen oxide <=> NH4(+) + nitric oxide  (intracellular)
   Genes: G655_02640 or G655_02645

25. R09808, EC 1.7.1.14
   dinitrogen oxide + dinitrogen <=> hydrogen azide + nitric oxide  (intracellular)
   Genes: G655_02640 or G655_02645

26. ethylnitronate:oxygen 2-oxidoreductase (nitrite-forming), EC 1.13.12.16
   H(+) + nitrite + H2O + flavin mononucleotide + acetaldehyde <=> FMNH2 + nitroethane + dioxygen  (intracellular)
   Genes: G655_03255 or G655_03695 or G655_20170

27. ATP:carbamate phosphotransferase, EC 2.7.2.2, 6.3.4.16
   ATP + carbamate <=> carbamoyl phosphate(2-) + ADP  (intracellular)
   Genes: G655_27225